One subsystem of Model Exported from COBRA Toolbox (emilpaulitz/PCM), a genome-scale metabolic model of Arabidopsis thaliana: 8 reactions and 9 genes.

reaction | equation | compartment | EC | gene rule | PMID
Isocitrate:NADP+ oxidoreductase (decarboxylating) | Nicotinamide adenine dinucleotide phosphate + Isocitrate <-> Nicotinamide adenine dinucleotide phosphate - reduced + CO2, carbon dioxide + alpha-Ketoglutarate, 2-Oxoglutarate | chloroplast | 1.1.1.42 | GH714_010206 or lcl_JAAGAX010000007.1_prot_KAF2308514.1_562 or lcl_JAAGAX010000015.1_prot_KAF2290512.1_1599 | -
glutathione:NADP+ oxidoreductase | Nicotinamide adenine dinucleotide phosphate - reduced + H+, proton + Glutathione disulfide -> Nicotinamide adenine dinucleotide phosphate + 2 Glutathione | chloroplast | 1.8.1.7 | - | -
glutathione:hydrogen-peroxide oxidoreductase | Hydrogen peroxide + 2 Glutathione -> 2 H2O, water + Glutathione disulfide | chloroplast | 1.11.1.9 | GPX7 | -
L-cysteinylglycine dipeptidase | H2O, water + Cys-Gly -> Glycine + Cysteine | chloroplast | 3.4.11.1, 3.4.11.2, 3.4.11.23, 3.4.13.- | AT4G30910 or LAP2 | -
gamma-L-glutamyl-L-cysteine:glycine ligase (ADP-forming) | Adenosine 5-triphosphate + Glycine + gamma-L-Glutamyl-L-cysteine -> Adenosine 5-diphosphate + Orthophosphate + Glutathione + 2 H+, proton | chloroplast | 6.3.2.3 | GSH2 | -
glutathione:dehydroascorbate oxidoreductase | 2 Glutathione + Dehydroascorbate -> Ascorbate + Glutathione disulfide | chloroplast | 1.8.5.1 | DHAR3 | -
glutathione gamma-glutamylaminopeptidase | H2O, water + Glutathione -> Glutamate + Cys-Gly | chloroplast | 3.4.19.13 | unknown gene | -
L-glutamate:L-cysteine gamma-ligase (ADP-forming) | Adenosine 5-triphosphate + Glutamate + Cysteine -> Adenosine 5-diphosphate + Orthophosphate + gamma-L-Glutamyl-L-cysteine | chloroplast | 6.3.2.2 | GH714_010450 | -

Subsystem: Glutathione metabolism